One subsystem of Opt208964_1_SEED_model (binfalse/BiVeS-SBML), a genome-scale metabolic model of an organism or community that the file does not name: 4 reactions and 5 genes.
The model file names no subsystems; reactions are grouped by the subsystem or pathway that their identifiers have in BiGG, VMH, KEGG or MetaCyc, so a group may be only a fragment of its pathway.

- PPi + Biotinyl-5-AMP => H+ + ATP + BIOT in the cytosol. Biotin:CoA ligase (AMP-forming) (EC 6.3.4.10), encoded by 0000000.0.peg.4280.
- H+ + Pimeloyl-CoA + L-Alanine => CO2 + 8-Amino-7-oxononanoate + CoA in the cytosol. 6-Carboxyhexanoyl-CoA:L-alanine C-carboxyhexanoyltransferase (EC 2.3.1.47), encoded by 0000000.0.peg.502.
- S-Adenosyl-L-methionine + 8-Amino-7-oxononanoate <=> S-Adenosyl-4-methylthio-2-oxobutanoate + 7-8-Diaminononanoate in the cytosol. S-Adenosyl-L-methionine:8-amino-7-oxononanoate aminotransferase (EC 2.6.1.62), encoded by 0000000.0.peg.222 or 0000000.0.peg.421.
- ATP + CO2 + 7-8-Diaminononanoate => Dethiobiotin + 3 H+ + Phosphate + ADP in the cytosol. 7,8-Diaminononanoate:carbon-dioxide cyclo-ligase (EC 6.3.3.3), encoded by 0000000.0.peg.505.

Genes: 0000000.0.peg.222, 0000000.0.peg.421, 0000000.0.peg.505, 0000000.0.peg.4280, 0000000.0.peg.502

Subsystem: Biotin metabolism